AGORA2 Lactobacillus paracasei Zhang: Lipopolysaccharide biosynthesis
Organism: Lactobacillus paracasei Zhang
3 reactions and 4 genes.
Reactions are grouped by the subsystem they have in other AGORA2 strains.

- D-Glycero-D-manno-heptose 1,7-bisphosphate + H2O => D-Glycero-D-manno-heptose 1-phosphate + phosphate in the cytoplasm. D-glycero-D-manno-heptose 1,7-bisphosphate phosphatase (EC 3.1.3.82, 3.1.3.83), encoded by LCAZH_RS13220.
- CTP + 3-Deoxy-D-manno-2-octulosonate => CMP-3-deoxy-D-manno-octulosonate + Diphosphate in the cytoplasm. 3-deoxy-manno-octulosonate cytidylyltransferase (EC 2.7.7.38), encoded by LCAZH_RS07520 or WP_003565800.1.
- dTDP-4-dehydro-6-deoxy-L-mannose(2-) + H+ + NADPH <=> dTDP-L-rhamnose + NADP+ in the cytoplasm. dTDP-4-dehydrorhamnose reductase, reversible (EC 1.1.1.133), encoded by LCAZH_RS09495 or LCAZH_RS09495.